Pathway: Metabolic pathways - Wolbachia endosymbiont of Litomosoides sigmodontis (part 1 of 3)
KEGG pathway wel01100
Organism: Wolbachia endosymbiont of Litomosoides sigmodontis (Prokaryotes > Bacteria > Alphaproteobacteria > Wolbachia)
Projected from a reference pathway through KEGG orthologs, so not all of it need apply to this organism.
Class: Pathway map

## Fatty acid biosynthesis, elongation (module M00083, complete in this genome)
1) Acetyl-[acyl-carrier protein] + Malonyl-[acyl-carrier protein] <=> Acetoacetyl-[acp]. Acetyl-[acyl-carrier protein] + Malonyl-[acyl-carrier protein] <=> Acetoacetyl-[acp] + CO2 + Acyl-carrier protein (R04355, EC 2.3.1.179). Catalysed by 3-oxoacyl-[acyl-carrier-protein] synthase II: fabF (GOY07_03070).
2) Acetoacetyl-[acp] <=> (3R)-3-Hydroxybutanoyl-[acyl-carrier protein]. (3R)-3-Hydroxybutanoyl-[acyl-carrier protein] + NADP+ <=> Acetoacetyl-[acp] + NADPH + H+ (R04533, EC 1.1.1.100). Catalysed by 3-oxoacyl-[acyl-carrier protein] reductase: fabG (GOY07_01230).
3) (3R)-3-Hydroxybutanoyl-[acyl-carrier protein] <=> But-2-enoyl-[acyl-carrier protein]. (3R)-3-Hydroxybutanoyl-[acyl-carrier protein] <=> But-2-enoyl-[acyl-carrier protein] + H2O (R04428, EC 4.2.1.59). Catalysed by 3-hydroxyacyl-[acyl-carrier-protein] dehydratase: fabZ (GOY07_03725).
4) But-2-enoyl-[acyl-carrier protein] <=> Butyryl-[acp]. Butyryl-[acp] + NAD+ <=> But-2-enoyl-[acyl-carrier protein] + NADH + H+ (R04429, EC 1.3.1.9). Catalysed by enoyl-[acyl-carrier protein] reductase I: GOY07_02895; enoyl-[acyl-carrier protein] reductase II: GOY07_03545. Alternatively: Butyryl-[acp] + NADP+ <=> But-2-enoyl-[acyl-carrier protein] + NADPH + H+ (R04430, EC 1.3.1.10). Catalysed by enoyl-[acyl-carrier protein] reductase I: GOY07_02895.
5) Butyryl-[acp] + Malonyl-[acyl-carrier protein] <=> 3-Oxohexanoyl-[acp]. Butyryl-[acp] + Malonyl-[acyl-carrier protein] <=> 3-Oxohexanoyl-[acp] + CO2 + Acyl-carrier protein (R04952, EC 2.3.1.179). Catalysed by 3-oxoacyl-[acyl-carrier-protein] synthase II: fabF.
6) 3-Oxohexanoyl-[acp] <=> (3R)-3-Hydroxyhexanoyl-[acyl-carrier protein]. (3R)-3-Hydroxyhexanoyl-[acyl-carrier protein] + NADP+ <=> 3-Oxohexanoyl-[acp] + NADPH + H+ (R04953, EC 1.1.1.100). Catalysed by 3-oxoacyl-[acyl-carrier protein] reductase: fabG.
7) (3R)-3-Hydroxyhexanoyl-[acyl-carrier protein] <=> trans-Hex-2-enoyl-[acp]. (3R)-3-Hydroxyhexanoyl-[acyl-carrier protein] <=> trans-Hex-2-enoyl-[acp] + H2O (R04954, EC 4.2.1.59). Catalysed by 3-hydroxyacyl-[acyl-carrier-protein] dehydratase: fabZ.
8) trans-Hex-2-enoyl-[acp] <=> Hexanoyl-[acp]. Hexanoyl-[acp] + NAD+ <=> trans-Hex-2-enoyl-[acp] + NADH + H+ (R04955, EC 1.3.1.9). Catalysed by enoyl-[acyl-carrier protein] reductase I: GOY07_02895; enoyl-[acyl-carrier protein] reductase II: GOY07_03545. Alternatively: Hexanoyl-[acp] + NADP+ <=> trans-Hex-2-enoyl-[acp] + NADPH + H+ (R04956, EC 1.3.1.10). Catalysed by enoyl-[acyl-carrier protein] reductase I: GOY07_02895.
9) Hexanoyl-[acp] + Malonyl-[acyl-carrier protein] <=> 3-Oxooctanoyl-[acp]. Hexanoyl-[acp] + Malonyl-[acyl-carrier protein] <=> 3-Oxooctanoyl-[acp] + CO2 + Acyl-carrier protein (R04957, EC 2.3.1.179). Catalysed by 3-oxoacyl-[acyl-carrier-protein] synthase II: fabF.
10) 3-Oxooctanoyl-[acp] <=> (3R)-3-Hydroxyoctanoyl-[acyl-carrier protein]. (3R)-3-Hydroxyoctanoyl-[acyl-carrier protein] + NADP+ <=> 3-Oxooctanoyl-[acp] + NADPH + H+ (R04536, EC 1.1.1.100). Catalysed by 3-oxoacyl-[acyl-carrier protein] reductase: fabG.
11) (3R)-3-Hydroxyoctanoyl-[acyl-carrier protein] <=> trans-Oct-2-enoyl-[acp]. (3R)-3-Hydroxyoctanoyl-[acyl-carrier protein] <=> trans-Oct-2-enoyl-[acp] + H2O (R04537, EC 4.2.1.59). Catalysed by 3-hydroxyacyl-[acyl-carrier-protein] dehydratase: fabZ.
12) trans-Oct-2-enoyl-[acp] <=> Octanoyl-[acp]. Octanoyl-[acp] + NAD+ <=> trans-Oct-2-enoyl-[acp] + NADH + H+ (R04958, EC 1.3.1.9). Catalysed by enoyl-[acyl-carrier protein] reductase I: GOY07_02895; enoyl-[acyl-carrier protein] reductase II: GOY07_03545. Alternatively: Octanoyl-[acp] + NADP+ <=> trans-Oct-2-enoyl-[acp] + NADPH + H+ (R04959, EC 1.3.1.10). Catalysed by enoyl-[acyl-carrier protein] reductase I: GOY07_02895.
13) Octanoyl-[acp] + Malonyl-[acyl-carrier protein] <=> 3-Oxodecanoyl-[acp]. Octanoyl-[acp] + Malonyl-[acyl-carrier protein] <=> 3-Oxodecanoyl-[acp] + CO2 + Acyl-carrier protein (R04960, EC 2.3.1.179). Catalysed by 3-oxoacyl-[acyl-carrier-protein] synthase II: fabF.
14) 3-Oxodecanoyl-[acp] <=> (3R)-3-Hydroxydecanoyl-[acyl-carrier protein]. (3R)-3-Hydroxydecanoyl-[acyl-carrier protein] + NADP+ <=> 3-Oxodecanoyl-[acp] + NADPH (R04534, EC 1.1.1.100). Catalysed by 3-oxoacyl-[acyl-carrier protein] reductase: fabG.
15) (3R)-3-Hydroxydecanoyl-[acyl-carrier protein] <=> trans-Dec-2-enoyl-[acp]. (3R)-3-Hydroxydecanoyl-[acyl-carrier protein] <=> trans-Dec-2-enoyl-[acp] + H2O (R04535, EC 4.2.1.59). Catalysed by 3-hydroxyacyl-[acyl-carrier-protein] dehydratase: fabZ.
16) trans-Dec-2-enoyl-[acp] <=> Decanoyl-[acp]. Decanoyl-[acp] + NAD+ <=> trans-Dec-2-enoyl-[acp] + NADH + H+ (R04961, EC 1.3.1.9). Catalysed by enoyl-[acyl-carrier protein] reductase I: GOY07_02895; enoyl-[acyl-carrier protein] reductase II: GOY07_03545. Alternatively: Decanoyl-[acp] + NADP+ <=> trans-Dec-2-enoyl-[acp] + NADPH + H+ (R04962, EC 1.3.1.10). Catalysed by enoyl-[acyl-carrier protein] reductase I: GOY07_02895.
17) Decanoyl-[acp] + Malonyl-[acyl-carrier protein] <=> 3-Oxododecanoyl-[acp]. Decanoyl-[acp] + Malonyl-[acyl-carrier protein] <=> 3-Oxododecanoyl-[acp] + CO2 + Acyl-carrier protein (R04963, EC 2.3.1.179). Catalysed by 3-oxoacyl-[acyl-carrier-protein] synthase II: fabF.
18) 3-Oxododecanoyl-[acp] <=> (3R)-3-Hydroxydodecanoyl-[acyl-carrier protein]. (3R)-3-Hydroxydodecanoyl-[acyl-carrier protein] + NADP+ <=> 3-Oxododecanoyl-[acp] + NADPH + H+ (R04964, EC 1.1.1.100). Catalysed by 3-oxoacyl-[acyl-carrier protein] reductase: fabG.
19) (3R)-3-Hydroxydodecanoyl-[acyl-carrier protein] <=> trans-Dodec-2-enoyl-[acp]. (3R)-3-Hydroxydodecanoyl-[acyl-carrier protein] <=> trans-Dodec-2-enoyl-[acp] + H2O (R04965, EC 4.2.1.59). Catalysed by 3-hydroxyacyl-[acyl-carrier-protein] dehydratase: fabZ.
20) trans-Dodec-2-enoyl-[acp] <=> Dodecanoyl-[acyl-carrier protein]. Dodecanoyl-[acyl-carrier protein] + NAD+ <=> trans-Dodec-2-enoyl-[acp] + NADH + H+ (R04724, EC 1.3.1.9). Catalysed by enoyl-[acyl-carrier protein] reductase I: GOY07_02895; enoyl-[acyl-carrier protein] reductase II: GOY07_03545. Alternatively: Dodecanoyl-[acyl-carrier protein] + NADP+ <=> trans-Dodec-2-enoyl-[acp] + NADPH + H+ (R04725, EC 1.3.1.10). Catalysed by enoyl-[acyl-carrier protein] reductase I: GOY07_02895.
21) Dodecanoyl-[acyl-carrier protein] + Malonyl-[acyl-carrier protein] <=> 3-Oxotetradecanoyl-[acp]. Dodecanoyl-[acyl-carrier protein] + Malonyl-[acyl-carrier protein] <=> 3-Oxotetradecanoyl-[acp] + CO2 + Acyl-carrier protein (R04726, EC 2.3.1.179). Catalysed by 3-oxoacyl-[acyl-carrier-protein] synthase II: fabF.
22) 3-Oxotetradecanoyl-[acp] <=> (3R)-3-Hydroxytetradecanoyl-[acyl-carrier protein]. (3R)-3-Hydroxytetradecanoyl-[acyl-carrier protein] + NADP+ <=> 3-Oxotetradecanoyl-[acp] + NADPH + H+ (R04566, EC 1.1.1.100). Catalysed by 3-oxoacyl-[acyl-carrier protein] reductase: fabG.
23) (3R)-3-Hydroxytetradecanoyl-[acyl-carrier protein] <=> trans-Tetradec-2-enoyl-[acp]. (3R)-3-Hydroxytetradecanoyl-[acyl-carrier protein] <=> trans-Tetradec-2-enoyl-[acp] + H2O (R04568, EC 4.2.1.59). Catalysed by 3-hydroxyacyl-[acyl-carrier-protein] dehydratase: fabZ.
24) trans-Tetradec-2-enoyl-[acp] <=> Tetradecanoyl-[acp]. Tetradecanoyl-[acp] + NAD+ <=> trans-Tetradec-2-enoyl-[acp] + NADH + H+ (R04966, EC 1.3.1.9). Catalysed by enoyl-[acyl-carrier protein] reductase I: GOY07_02895; enoyl-[acyl-carrier protein] reductase II: GOY07_03545. Alternatively: Tetradecanoyl-[acp] + NADP+ <=> trans-Tetradec-2-enoyl-[acp] + NADPH + H+ (R04967, EC 1.3.1.10). Catalysed by enoyl-[acyl-carrier protein] reductase I: GOY07_02895.
25) Tetradecanoyl-[acp] + Malonyl-[acyl-carrier protein] <=> 3-Oxohexadecanoyl-[acp]. Tetradecanoyl-[acp] + Malonyl-[acyl-carrier protein] <=> 3-Oxohexadecanoyl-[acp] + CO2 + Acyl-carrier protein (R04968, EC 2.3.1.179). Catalysed by 3-oxoacyl-[acyl-carrier-protein] synthase II: fabF.
26) 3-Oxohexadecanoyl-[acp] <=> (3R)-3-Hydroxypalmitoyl-[acyl-carrier protein]. (3R)-3-Hydroxypalmitoyl-[acyl-carrier protein] + NADP+ <=> 3-Oxohexadecanoyl-[acp] + NADPH + H+ (R04543, EC 1.1.1.100). Catalysed by 3-oxoacyl-[acyl-carrier protein] reductase: fabG.
27) (3R)-3-Hydroxypalmitoyl-[acyl-carrier protein] <=> trans-Hexadec-2-enoyl-[acp]. (3R)-3-Hydroxypalmitoyl-[acyl-carrier protein] <=> trans-Hexadec-2-enoyl-[acp] + H2O (R04544, EC 4.2.1.59). Catalysed by 3-hydroxyacyl-[acyl-carrier-protein] dehydratase: fabZ.
28) trans-Hexadec-2-enoyl-[acp] <=> Hexadecanoyl-[acp]. Hexadecanoyl-[acp] + NAD+ <=> trans-Hexadec-2-enoyl-[acp] + NADH + H+ (R04969, EC 1.3.1.9). Catalysed by enoyl-[acyl-carrier protein] reductase I: GOY07_02895; enoyl-[acyl-carrier protein] reductase II: GOY07_03545. Alternatively: Hexadecanoyl-[acp] + NADP+ <=> trans-Hexadec-2-enoyl-[acp] + NADPH + H+ (R04970, EC 1.3.1.10). Catalysed by enoyl-[acyl-carrier protein] reductase I: GOY07_02895.

## Citrate cycle (TCA cycle, Krebs cycle) (module M00009, complete in this genome)
1) Acetyl-CoA + Oxaloacetate <=> Citrate. Citrate + CoA <=> Acetyl-CoA + H2O + Oxaloacetate (R00351, EC 2.3.3.1). Catalysed by citrate synthase: GOY07_03445.
2) Citrate <=> Isocitrate. Citrate <=> cis-Aconitate + H2O (R01325, EC 4.2.1.3). Catalysed by aconitate hydratase: acnA (GOY07_02305). Then: Isocitrate <=> cis-Aconitate + H2O (R01900, EC 4.2.1.3). Catalysed by aconitate hydratase: acnA. Alternatively: Citrate <=> Isocitrate (R01324, EC 4.2.1.3). Catalysed by aconitate hydratase: acnA.
3) Isocitrate <=> 2-Oxoglutarate. Isocitrate + NADP+ <=> Oxalosuccinate + NADPH + H+ (R01899, EC 1.1.1.42). Catalysed by isocitrate dehydrogenase: icd (GOY07_00640). Then: Oxalosuccinate <=> 2-Oxoglutarate + CO2 (R00268, EC 1.1.1.42). Catalysed by isocitrate dehydrogenase: icd. Alternatively: Isocitrate + NADP+ <=> 2-Oxoglutarate + CO2 + NADPH + H+ (R00267, EC 1.1.1.42). Catalysed by isocitrate dehydrogenase: icd.
4) 2-Oxoglutarate + Enzyme N6-(lipoyl)lysine => [Dihydrolipoyllysine-residue succinyltransferase] S-succinyldihydrolipoyllysine. 2-Oxoglutarate + Thiamin diphosphate <=> 3-Carboxy-1-hydroxypropyl-ThPP + CO2 (R00621, EC 1.2.4.2). Catalysed by 2-oxoglutarate dehydrogenase E1 component: GOY07_03830. Then: 3-Carboxy-1-hydroxypropyl-ThPP + Enzyme N6-(lipoyl)lysine <=> [Dihydrolipoyllysine-residue succinyltransferase] S-succinyldihydrolipoyllysine + Thiamin diphosphate (R03316, EC 1.2.4.2). Catalysed by 2-oxoglutarate dehydrogenase E1 component: GOY07_03830. Alternatively: 2-Oxoglutarate + Enzyme N6-(lipoyl)lysine <=> [Dihydrolipoyllysine-residue succinyltransferase] S-succinyldihydrolipoyllysine + CO2 (R01700, EC 1.2.4.2). Catalysed by 2-oxoglutarate dehydrogenase E1 component: GOY07_03830.
5) [Dihydrolipoyllysine-residue succinyltransferase] S-succinyldihydrolipoyllysine => Succinyl-CoA + Enzyme N6-(dihydrolipoyl)lysine. Succinyl-CoA + Enzyme N6-(dihydrolipoyl)lysine <=> CoA + [Dihydrolipoyllysine-residue succinyltransferase] S-succinyldihydrolipoyllysine (R02570, EC 2.3.1.61). Catalysed by 2-oxoglutarate dehydrogenase E2 component (dihydrolipoamide succinyltransferase): odhB (GOY07_01000).
6) Enzyme N6-(dihydrolipoyl)lysine <=> Enzyme N6-(lipoyl)lysine. Enzyme N6-(dihydrolipoyl)lysine + NAD+ <=> Enzyme N6-(lipoyl)lysine + NADH + H+ (R07618, EC 1.8.1.4). Catalysed by dihydrolipoyl dehydrogenase: lpdA (GOY07_00925), lpdA (GOY07_00935).
7) Succinyl-CoA <=> Succinate. ATP + Succinate + CoA <=> ADP + Orthophosphate + Succinyl-CoA (R00405, EC 6.2.1.5). Catalysed by succinyl-CoA synthetase alpha subunit: sucD (GOY07_00490); succinyl-CoA synthetase beta subunit: sucC (GOY07_00485).
8) Succinate <=> Fumarate. Quinone + Succinate <=> Hydroquinone + Fumarate (R02164, EC 1.3.5.1). Catalysed by succinate dehydrogenase flavoprotein subunit: GOY07_03315; succinate dehydrogenase iron-sulfur subunit: sdhB (GOY07_03790); succinate dehydrogenase cytochrome b subunit: sdhC (GOY07_01710); succinate dehydrogenase membrane anchor subunit: sdhD (GOY07_01715).
9) Fumarate <=> (S)-Malate. (S)-Malate <=> Fumarate + H2O (R01082, EC 4.2.1.2). Catalysed by fumarate hydratase, class II: fumC (GOY07_04080).
10) (S)-Malate <=> Oxaloacetate. (S)-Malate + NAD+ <=> Oxaloacetate + NADH + H+ (R00342, EC 1.1.1.37). Catalysed by malate dehydrogenase: mdh (GOY07_00100).

## De novo purine biosynthesis, PRPP + glutamine => IMP (module M00048, complete in this genome)
1) 5-Phospho-alpha-D-ribose 1-diphosphate + L-Glutamine <=> 5-Phosphoribosylamine. 5-Phosphoribosylamine + Diphosphate + L-Glutamate <=> L-Glutamine + 5-Phospho-alpha-D-ribose 1-diphosphate + H2O (R01072, EC 2.4.2.14). Catalysed by amidophosphoribosyltransferase: GOY07_00090.
2) 5-Phosphoribosylamine <=> 5'-Phosphoribosylglycinamide. ATP + 5-Phosphoribosylamine + Glycine <=> ADP + Orthophosphate + 5'-Phosphoribosylglycinamide (R04144, EC 6.3.4.13). Catalysed by phosphoribosylamine---glycine ligase: purD (GOY07_03225).
3) 5'-Phosphoribosylglycinamide <=> 5'-Phosphoribosyl-N-formylglycinamide. 10-Formyltetrahydrofolate + 5'-Phosphoribosylglycinamide <=> Tetrahydrofolate + 5'-Phosphoribosyl-N-formylglycinamide (R04325, EC 2.1.2.2). Catalysed by phosphoribosylglycinamide formyltransferase 1: GOY07_03820.
4) 5'-Phosphoribosyl-N-formylglycinamide <=> 2-(Formamido)-N1-(5'-phosphoribosyl)acetamidine. ATP + 5'-Phosphoribosyl-N-formylglycinamide + L-Glutamine + H2O <=> ADP + Orthophosphate + 2-(Formamido)-N1-(5'-phosphoribosyl)acetamidine + L-Glutamate (R04463, EC 6.3.5.3). Catalysed by phosphoribosylformylglycinamidine synthase subunit PurQ / glutaminase: GOY07_00225; phosphoribosylformylglycinamidine synthase subunit PurSL: GOY07_01305.
5) 2-(Formamido)-N1-(5'-phosphoribosyl)acetamidine <=> Aminoimidazole ribotide. ATP + 2-(Formamido)-N1-(5'-phosphoribosyl)acetamidine <=> ADP + Orthophosphate + Aminoimidazole ribotide (R04208, EC 6.3.3.1). Catalysed by phosphoribosylformylglycinamidine cyclo-ligase: GOY07_00200.
6) Aminoimidazole ribotide <=> 5-Carboxyamino-1-(5-phospho-D-ribosyl)imidazole. ATP + Aminoimidazole ribotide + HCO3- <=> ADP + Orthophosphate + 5-Carboxyamino-1-(5-phospho-D-ribosyl)imidazole (R07404, EC 6.3.4.18). Catalysed by 5-(carboxyamino)imidazole ribonucleotide synthase: GOY07_02770.
7) 5-Carboxyamino-1-(5-phospho-D-ribosyl)imidazole <=> 1-(5-Phospho-D-ribosyl)-5-amino-4-imidazolecarboxylate (R07405, EC 5.4.99.18). Catalysed by 5-(carboxyamino)imidazole ribonucleotide mutase: purE (GOY07_02470).
8) 1-(5-Phospho-D-ribosyl)-5-amino-4-imidazolecarboxylate <=> 1-(5'-Phosphoribosyl)-5-amino-4-(N-succinocarboxamide)-imidazole. ATP + 1-(5-Phospho-D-ribosyl)-5-amino-4-imidazolecarboxylate + L-Aspartate <=> ADP + Orthophosphate + 1-(5'-Phosphoribosyl)-5-amino-4-(N-succinocarboxamide)-imidazole (R04591, EC 6.3.2.6). Catalysed by phosphoribosylaminoimidazole-succinocarboxamide synthase: GOY07_00205.
9) 1-(5'-Phosphoribosyl)-5-amino-4-(N-succinocarboxamide)-imidazole <=> 1-(5'-Phosphoribosyl)-5-amino-4-imidazolecarboxamide. 1-(5'-Phosphoribosyl)-5-amino-4-(N-succinocarboxamide)-imidazole <=> Fumarate + 1-(5'-Phosphoribosyl)-5-amino-4-imidazolecarboxamide (R04559, EC 4.3.2.2). Catalysed by adenylosuccinate lyase: GOY07_02080.
10) 1-(5'-Phosphoribosyl)-5-amino-4-imidazolecarboxamide <=> 1-(5'-Phosphoribosyl)-5-formamido-4-imidazolecarboxamide. 10-Formyltetrahydrofolate + 1-(5'-Phosphoribosyl)-5-amino-4-imidazolecarboxamide <=> Tetrahydrofolate + 1-(5'-Phosphoribosyl)-5-formamido-4-imidazolecarboxamide (R04560, EC 2.1.2.3). Catalysed by phosphoribosylaminoimidazolecarboxamide formyltransferase / IMP cyclohydrolase: purH (GOY07_02845).
11) 1-(5'-Phosphoribosyl)-5-formamido-4-imidazolecarboxamide <=> IMP. IMP + H2O <=> 1-(5'-Phosphoribosyl)-5-formamido-4-imidazolecarboxamide (R01127, EC 3.5.4.10). Catalysed by phosphoribosylaminoimidazolecarboxamide formyltransferase / IMP cyclohydrolase: purH.

## Deoxyribonucleotide biosynthesis, ADP/GDP/CDP/UDP => dATP/dGTP/dCTP/dUTP (module M00053, complete in this genome)
1) ADP <=> dADP. dADP + Thioredoxin disulfide + H2O <=> Thioredoxin + ADP (R02017, EC 1.17.4.1). Catalysed by ribonucleoside-diphosphate reductase alpha chain: GOY07_01355; ribonucleoside-diphosphate reductase beta chain: GOY07_01295.
2) dADP <=> dATP. ATP + dADP <=> ADP + dATP (R01137, EC 2.7.4.6). Catalysed by nucleoside-diphosphate kinase: GOY07_03625.
3) New starting compound: GDP <=> dGDP. dGDP + Thioredoxin disulfide + H2O <=> GDP + Thioredoxin (R02019, EC 1.17.4.1). Catalysed by ribonucleoside-diphosphate reductase alpha chain: GOY07_01355; ribonucleoside-diphosphate reductase beta chain: GOY07_01295.
4) dGDP <=> dGTP. ATP + dGDP <=> ADP + dGTP (R01857, EC 2.7.4.6). Catalysed by nucleoside-diphosphate kinase: GOY07_03625.
5) New starting compound: CDP <=> dCDP. dCDP + Thioredoxin disulfide + H2O <=> Thioredoxin + CDP (R02024, EC 1.17.4.1). Catalysed by ribonucleoside-diphosphate reductase alpha chain: GOY07_01355; ribonucleoside-diphosphate reductase beta chain: GOY07_01295.
6) dCDP <=> dCTP. ATP + dCDP <=> ADP + dCTP (R02326, EC 2.7.4.6). Catalysed by nucleoside-diphosphate kinase: GOY07_03625.
7) New starting compound: UDP <=> dUDP. dUDP + Thioredoxin disulfide + H2O <=> Thioredoxin + UDP (R02018, EC 1.17.4.1). Catalysed by ribonucleoside-diphosphate reductase alpha chain: GOY07_01355; ribonucleoside-diphosphate reductase beta chain: GOY07_01295.
8) dUDP <=> dUTP. ATP + dUDP <=> ADP + dUTP (R02331, EC 2.7.4.6). Catalysed by nucleoside-diphosphate kinase: GOY07_03625.

## Pyrimidine deoxyribonucleotide biosynthesis, UDP => dTTP (module M00938, complete in this genome)
1) UDP <=> dUDP. Reaction R02018 (GOY07_01355, GOY07_01295), as in step 7 of module M00053.
2) dUDP <=> dUTP. Reaction R02331 (GOY07_03625), as in step 8 of module M00053.
3) dUTP <=> dUMP. dUTP + H2O <=> dUMP + Diphosphate (R02100, EC 3.6.1.23). Catalysed by dUTP diphosphatase: GOY07_00985.
4) dUMP <=> dTMP. 5,10-Methylenetetrahydrofolate + dUMP + NADPH + H+ <=> Tetrahydrofolate + dTMP + NADP+ (R06613, EC 2.1.1.148). Catalysed by thymidylate synthase (FAD): GOY07_03060.
5) dTMP <=> dTDP. ATP + dTMP <=> ADP + dTDP (R02094, EC 2.7.4.9). Catalysed by dTMP kinase: GOY07_03965.
6) dTDP <=> dTTP. ATP + dTDP <=> ADP + dTTP (R02093, EC 2.7.4.6). Catalysed by nucleoside-diphosphate kinase: GOY07_03625.

## Guanine ribonucleotide biosynthesis, IMP => GDP,GTP (module M00050, complete in this genome)
1) IMP <=> Xanthosine 5'-phosphate. IMP + NAD+ + H2O <=> Xanthosine 5'-phosphate + NADH + H+ (R01130, EC 1.1.1.205). Catalysed by IMP dehydrogenase: guaB (GOY07_03590), guaB (GOY07_03595).
2) Xanthosine 5'-phosphate <=> GMP. ATP + Xanthosine 5'-phosphate + Ammonia <=> AMP + Diphosphate + GMP (R01230, EC 6.3.5.2). Catalysed by GMP synthase (glutamine-hydrolysing): guaA (GOY07_00325). Alternatively: ATP + Xanthosine 5'-phosphate + L-Glutamine + H2O <=> AMP + Diphosphate + GMP + L-Glutamate (R01231, EC 6.3.5.2). Catalysed by GMP synthase (glutamine-hydrolysing): guaA.
3) GMP <=> GDP. ATP + GMP <=> ADP + GDP (R00332, EC 2.7.4.8). Catalysed by guanylate kinase: GOY07_00790.
4) GDP <=> GTP. ATP + GDP <=> ADP + GTP (R00330, EC 2.7.4.6). Catalysed by nucleoside-diphosphate kinase: GOY07_03625.

## Pyrimidine ribonucleotide biosynthesis, UMP => UDP/UTP,CDP/CTP (module M00052, complete in this genome)
1) UMP <=> UDP. ATP + UMP <=> ADP + UDP (R00158, EC 2.7.4.22). Catalysed by uridylate kinase: GOY07_01850.
2) UDP <=> UTP. ATP + UDP <=> ADP + UTP (R00156, EC 2.7.4.6). Catalysed by nucleoside-diphosphate kinase: GOY07_03625.
3) UTP <=> CTP. ATP + UTP + Ammonia <=> ADP + Orthophosphate + CTP (R00571, EC 6.3.4.2). Catalysed by CTP synthase: GOY07_02185. Alternatively: ATP + UTP + L-Glutamine + H2O <=> ADP + Orthophosphate + CTP + L-Glutamate (R00573, EC 6.3.4.2). Catalysed by CTP synthase: GOY07_02185.
4) CTP <=> CDP. ATP + CDP <=> ADP + CTP (R00570, EC 2.7.4.6). Catalysed by nucleoside-diphosphate kinase: GOY07_03625.

## Adenine ribonucleotide biosynthesis, IMP => ADP,ATP (module M00049, complete in this genome)
1) IMP <=> N6-(1,2-Dicarboxyethyl)-AMP. GTP + IMP + L-Aspartate <=> GDP + Orthophosphate + N6-(1,2-Dicarboxyethyl)-AMP (R01135, EC 6.3.4.4). Catalysed by adenylosuccinate synthase: GOY07_01515.
2) N6-(1,2-Dicarboxyethyl)-AMP <=> AMP. N6-(1,2-Dicarboxyethyl)-AMP <=> Fumarate + AMP (R01083, EC 4.3.2.2). Catalysed by adenylosuccinate lyase: GOY07_02080.
3) AMP <=> ADP. ATP + AMP <=> 2 ADP (R00127, EC 2.7.4.3). Catalysed by adenylate kinase: GOY07_01170.
4) ADP <=> ATP. ATP + NDP <=> ADP + Nucleoside triphosphate (R00331, EC 2.7.4.6). Catalysed by nucleoside-diphosphate kinase: GOY07_03625.

## Lipoic acid biosynthesis, plants and bacteria, octanoyl-ACP => dihydrolipoyl-E2/H (module M00881, complete in this genome)
1) Octanoyl-[acp] <=> [Lipoyl-carrier protein E2]-N6-octanoyl-L-lysine. Octanoyl-[acp] + Lipoyl-carrier protein E2 <=> [Lipoyl-carrier protein E2]-N6-octanoyl-L-lysine + Acyl-carrier protein (R12427, EC 2.3.1.181). Catalysed by lipoyl(octanoyl) transferase: lipB (GOY07_03435).
2) [Lipoyl-carrier protein E2]-N6-octanoyl-L-lysine <=> Enzyme N6-(dihydrolipoyl)lysine. [Lipoyl-carrier protein E2]-N6-octanoyl-L-lysine + [Fe-S] cluster scaffold protein carrying a [4Fe-4S]2+ cluster + 2 S-Adenosyl-L-methionine + 2 Reduced [2Fe-2S] ferredoxin + 8 H+ <=> Enzyme N6-(dihydrolipoyl)lysine + [Fe-S] cluster scaffold protein + 2 Hydrogen sulfide + 4 Fe2+ + 2 L-Methionine + 2 5'-Deoxyadenosine + 2 Oxidized [2Fe-2S] ferredoxin (R12423, EC 2.8.1.8). Catalysed by lipoyl synthase: lipA (GOY07_01260).
3) From the substrate of step 1: Octanoyl-[acp] <=> [Glycine cleavage system H]-N6-octanoyl-L-lysine. Octanoyl-[acp] + Glycine cleavage system H <=> [Glycine cleavage system H]-N6-octanoyl-L-lysine + Acyl-carrier protein (R12428, EC 2.3.1.181). Catalysed by lipoyl(octanoyl) transferase: lipB.
4) [Glycine cleavage system H]-N6-octanoyl-L-lysine <=> Dihydrolipoylprotein. [Glycine cleavage system H]-N6-octanoyl-L-lysine + [Fe-S] cluster scaffold protein carrying a [4Fe-4S]2+ cluster + 2 S-Adenosyl-L-methionine + 2 Reduced [2Fe-2S] ferredoxin + 8 H+ <=> Dihydrolipoylprotein + [Fe-S] cluster scaffold protein + 2 Hydrogen sulfide + 4 Fe2+ + 2 L-Methionine + 2 5'-Deoxyadenosine + 2 Oxidized [2Fe-2S] ferredoxin (R12424, EC 2.8.1.8). Catalysed by lipoyl synthase: lipA.

## Phosphatidylethanolamine (PE) biosynthesis, PA => PS => PE (module M00093, complete in this genome)
1) Phosphatidate <=> CDP-diacylglycerol. CTP + Phosphatidate <=> Diphosphate + CDP-diacylglycerol (R01799, EC 2.7.7.41). Catalysed by phosphatidate cytidylyltransferase: GOY07_01835.
2) CDP-diacylglycerol <=> Phosphatidylserine. CDP-diacylglycerol + L-Serine <=> CMP + Phosphatidylserine (R01800, EC 2.7.8.8). Catalysed by CDP-diacylglycerol---serine O-phosphatidyltransferase: GOY07_00245.
3) Phosphatidylserine <=> Phosphatidylethanolamine. Phosphatidylserine <=> Phosphatidylethanolamine + CO2 (R02055, EC 4.1.1.65). Catalysed by phosphatidylserine decarboxylase: GOY07_00250.

## Glutathione biosynthesis, glutamate => glutathione (module M00118, complete in this genome)
1) L-Glutamate <=> gamma-L-Glutamyl-L-cysteine. ATP + L-Glutamate + L-Cysteine <=> ADP + Orthophosphate + gamma-L-Glutamyl-L-cysteine (R00894, EC 6.3.2.2). Catalysed by glutamate---cysteine ligase: gshA (GOY07_03645).
2) gamma-L-Glutamyl-L-cysteine <=> Glutathione. ATP + gamma-L-Glutamyl-L-cysteine + Glycine <=> ADP + Orthophosphate + Glutathione (R00497, EC 6.3.2.3). Catalysed by glutathione synthase: gshB (GOY07_00915).

## CAM (Crassulacean acid metabolism), light (module M00169, complete in this genome)
1) (S)-Malate <=> Pyruvate + CO2. (S)-Malate + NADP+ <=> Pyruvate + CO2 + NADPH + H+ (R00216, EC 1.1.1.40). Catalysed by malate dehydrogenase (oxaloacetate-decarboxylating)(NADP+): GOY07_01785.
2) Pyruvate <=> Phosphoenolpyruvate. ATP + Pyruvate + Orthophosphate <=> AMP + Phosphoenolpyruvate + Diphosphate (R00206, EC 2.7.9.1). Catalysed by pyruvate, orthophosphate dikinase: GOY07_02195.

## Proline degradation, proline => glutamate (module M00970, complete in this genome)
1) L-Proline <=> (S)-1-Pyrroline-5-carboxylate. L-Proline + Quinone <=> (S)-1-Pyrroline-5-carboxylate + Hydroquinone (R01253, EC 1.5.5.2). Catalysed by RHH-type transcriptional regulator, proline utilization regulon repressor / proline dehydrogenase / delta 1-pyrroline-5-carboxylate dehydrogenase: putA (GOY07_02310).
2) (S)-1-Pyrroline-5-carboxylate <=> L-Glutamate 5-semialdehyde. L-Glutamate 5-semialdehyde <=> (S)-1-Pyrroline-5-carboxylate + H2O (R03314). Non-enzymatic.
3) L-Glutamate 5-semialdehyde <=> L-Glutamate. L-Glutamate 5-semialdehyde + NADP+ + H2O <=> L-Glutamate + NADPH + H+ (R13148, EC 1.2.1.88). Catalysed by RHH-type transcriptional regulator, proline utilization regulon repressor / proline dehydrogenase / delta 1-pyrroline-5-carboxylate dehydrogenase: putA.

## Reductive pentose phosphate cycle (Calvin cycle) (module M00165, partly present)
1) CO2 + D-Ribulose 1,5-bisphosphate <=> 3-Phospho-D-glycerate. Reaction R00024. No gene is listed for this step.
2) 3-Phospho-D-glycerate <=> 3-Phospho-D-glyceroyl phosphate. ATP + 3-Phospho-D-glycerate <=> ADP + 3-Phospho-D-glyceroyl phosphate (R01512, EC 2.7.2.3). Catalysed by phosphoglycerate kinase: pgk (GOY07_01410).
3) 3-Phospho-D-glyceroyl phosphate <=> D-Glyceraldehyde 3-phosphate. D-Glyceraldehyde 3-phosphate + Orthophosphate + NAD+ <=> 3-Phospho-D-glyceroyl phosphate + NADH + H+ (R01061, EC 1.2.1.12). Catalysed by glyceraldehyde 3-phosphate dehydrogenase (phosphorylating): gap (GOY07_01935).
4) D-Glyceraldehyde 3-phosphate <=> Glycerone phosphate (R01015, EC 5.3.1.1). Catalysed by triosephosphate isomerase (TIM): GOY07_03750.
5) D-Glyceraldehyde 3-phosphate + Glycerone phosphate <=> D-Fructose 1,6-bisphosphate. D-Fructose 1,6-bisphosphate <=> Glycerone phosphate + D-Glyceraldehyde 3-phosphate (R01068, EC 4.1.2.13). Catalysed by fructose-bisphosphate aldolase, class I: GOY07_02530.
6) D-Fructose 1,6-bisphosphate <=> D-Fructose 6-phosphate. D-Fructose 1,6-bisphosphate + H2O <=> D-Fructose 6-phosphate + Orthophosphate (R00762, EC 3.1.3.11). Catalysed by fructose-1,6-bisphosphatase II: glpX (GOY07_01985).
7) D-Fructose 6-phosphate + D-Glyceraldehyde 3-phosphate <=> D-Erythrose 4-phosphate + D-Xylulose 5-phosphate (R01067, EC 2.2.1.1). Catalysed by transketolase: tkt (GOY07_01885).
8) D-Erythrose 4-phosphate + Glycerone phosphate <=> Sedoheptulose 1,7-bisphosphate. Sedoheptulose 1,7-bisphosphate <=> Glycerone phosphate + D-Erythrose 4-phosphate (R01829, EC 4.1.2.13). Catalysed by fructose-bisphosphate aldolase, class I: GOY07_02530.
9) From the product of step 7: D-Erythrose 4-phosphate + D-Fructose 6-phosphate <=> Sedoheptulose 7-phosphate + D-Glyceraldehyde 3-phosphate. Sedoheptulose 7-phosphate + D-Glyceraldehyde 3-phosphate <=> D-Erythrose 4-phosphate + D-Fructose 6-phosphate (R08575, EC 2.2.1.2). Catalysed by transaldolase: GOY07_01405.
